Pathway: D-Amino acid metabolism - Synechococcus sp. KORDI-49
KEGG pathway synr00470
Organism: Synechococcus sp. KORDI-49 (Prokaryotes > Bacteria > Cyanobacteriota > Synechococcus)
Projected from a reference pathway through KEGG orthologs, so not all of it need apply to this organism.
Class: Metabolism > Metabolism of other amino acids

## Reactions
L-Alanine <=> D-Alanine (R00401, EC 5.1.1.1). Catalysed by alanine racemase: KR49_10790.
D-Alanine => D-Alanyl-D-alanine. ATP + 2 D-Alanine <=> ADP + Orthophosphate + D-Alanyl-D-alanine (R01150, EC 6.3.2.4). Catalysed by D-alanine-D-alanine ligase: KR49_13585.
D-Glutamine => D-Glutamate. D-Glutamine + H2O <=> D-Glutamate + Ammonia (R01579, EC 3.5.1.2). Catalysed by phosphoribosylformylglycinamidine synthase subunit PurQ / glutaminase: KR49_04415.
D-Glutamate => UDP-N-acetylmuramoyl-L-alanyl-D-glutamate. ATP + UDP-N-acetylmuramoyl-L-alanine + D-Glutamate <=> ADP + Orthophosphate + UDP-N-acetylmuramoyl-L-alanyl-D-glutamate (R02783, EC 6.3.2.9). Catalysed by UDP-N-acetylmuramoylalanine--D-glutamate ligase: KR49_06105.
D-Glutamate => N-Acetyl-D-glutamate. D-Glutamate + Acetyl-CoA <=> N-Acetyl-D-glutamate + CoA (R13096, EC 2.3.1.-). Catalysed by D-glutamate N-acetyltransferase: KR49_13600.
N-Acetyl-D-glutamate <=> N-Acetyl-L-glutamate (R13097, EC 5.1.1.25). Catalysed by L-Ala-D/L-Glu epimerase / N-acetyl-D-glutamate racemase: KR49_13595.
L-Glutamate <=> D-Glutamate (R00260, EC 5.1.1.3). Catalysed by glutamate racemase: KR49_03245.
LL-2,6-Diaminoheptanedioate <=> meso-2,6-Diaminoheptanedioate (R02735, EC 5.1.1.7). Catalysed by diaminopimelate epimerase: KR49_02050.
meso-2,6-Diaminoheptanedioate => L-Lysine. meso-2,6-Diaminoheptanedioate <=> L-Lysine + CO2 (R00451, EC 4.1.1.20). Catalysed by diaminopimelate decarboxylase: KR49_03555.
